E_coli_H10407 (behzadk/ParaGEM): Fatty Acid Degradation
Organism: an organism or community that the file does not name
3 reactions and 4 genes.
The model file names no subsystems; reactions are grouped by the subsystem or pathway that their identifiers have in BiGG, VMH, KEGG or MetaCyc, so a group may be only a fragment of its pathway.

reaction | equation | compartment | EC | gene rule | PMID
Acyl-CoA dehydrogenase (butanoyl-CoA) | Crotonoyl-CoA + H+ + Nicotinamide adenine dinucleotide - reduced -> Butanoyl-CoA + Nicotinamide adenine dinucleotide | cytosol | 1.3.99.2 | CBI99540_1 or CBJ01232_1 | -
Acyl-CoA dehydrogenase (hexanoyl-CoA) | H+ + Trans-Hex-2-enoyl-CoA + Nicotinamide adenine dinucleotide - reduced -> Hexanoyl-CoA (n-C6:0CoA) + Nicotinamide adenine dinucleotide | cytosol | 1.3.1.44 | CBI99540_1 or CBI99746_1 or CBJ01232_1 | -
Fatty acid  CoA ligase  tetradecanoate | ATP + Coenzyme A + Tetradecanoate (n-C14:0) -> AMP + Diphosphate + Tetradecanoyl-CoA (n-C14:0CoA) | cytosol | - | CBJ02750_1 | -